727.972 (emmamglass/PATHGENN): Pentose and glucuronate interconversions
Organism: Haemophilus influenzae
9 reactions and 8 genes.
The model file names no subsystems; reactions are grouped by the subsystem or pathway that their identifiers have in BiGG, VMH, KEGG or MetaCyc, so a group may be only a fragment of its pathway.
Gene identifiers with a prefix, such as hiu:HIB_11690, appear to be sequence matches in KEGG and can belong to other species.

1. CTP:D-ribitol-5-phosphate cytidylyltransferase (rxn02089_c), EC 2.7.7.40
   Ribitol 5-phosphate + CTP ⇌ CDP-ribitol + PPi  (cytosol)
   Genes: hiu:HIB_11690

2. D-Ribitol-5-phosphate:NADP+ 2-oxidoreductase (rxn01113_c), EC 1.1.1.137, 1.1.1.405
   NADP + Ribitol 5-phosphate ⇌ NADPH + H+ + D-Ribulose5-phosphate  (cytosol)
   Genes: hiu:HIB_11690

3. GALU (rxn38117_c), EC 2.7.7.9
   UTP + Glucose-1-phosphate ⇌ PPi + UDP-glucose  (cytosol)
   Genes: hia:H733_1635

4. D-glucuronate aldose-ketose-isomerase (rxn15213_c), EC 5.3.1.12
   beta-D-Glucuronic acid ⇌ D-Fructuronate  (cytosol)
   Genes: hit:NTHI0056

5. D-Galacturonate aldose-ketose-isomerase (rxn15293_c), EC 5.3.1.12
   galacturonate ⇌ D-Tagaturonate  (cytosol)
   Genes: hit:NTHI0056

6. D-mannonate hydro-lyase (rxn03885_c), EC 4.2.1.8
   D-Mannonate → H2O + 2-keto-3-deoxygluconate  (cytosol)
   Genes: hin:HI0055

7. 2-Dehydro-3-deoxy-D-gluconate:NAD+ 5-oxidoreductase (rxn01124_c), EC 1.1.1.125, 1.1.1.127
   2-keto-3-deoxygluconate + NAD ⇌ 2,5-Diketo-3-deoxy-D-gluconate + NADH + H+  (cytosol)
   Genes: swa:A284_11480

8. D-xylose aldose-ketose-isomerase (rxn38835_c), EC 5.3.1.5
   alpha-D-Xylose ⇌ D-Lyxulose  (cytosol)
   Genes: hiu:HIB_12710

9. Xylulokinase (rxn32122_c), EC 2.7.1.17
   D-Lyxulose + ATP ⇌ ADP + H+ + D-Xylulose5-phosphate  (cytosol)
   Genes: hit:NTHI1277 or tep:TepRe1_2052

Genes: swa:A284_11480, hiu:HIB_11690, hia:H733_1635, hit:NTHI0056, hit:NTHI1277, tep:TepRe1_2052, hin:HI0055, hiu:HIB_12710